One subsystem of filtered-Reactions.tbl (DriesClose/Validation-PaRMMoSaHN), a genome-scale metabolic model of an organism or community that the file does not name: 3 reactions and 1 gene.

1. 2-Methyl-3-oxopropanoate:NAD+ oxidoreductase (CoA-propanoylating), EC 1.2.1.27
   NAD + CoA + 3-Oxo-2-methylpropanoate -> CO2 + NADH + Propionyl-CoA  (cytosol)
   Genes: BCPNCO_18690

2. 3-Oxopropanoate:NAD+ oxidoreductase (decarboxylating, CoA-acetylating), EC 1.2.1.27
   H2O + NAD + CoA + 3-Oxo-2-methylpropanoate -> H+ + NADH + H2CO3 + Propionyl-CoA  (cytosol)
   Genes: BCPNCO_18690

3. (S)-Methylmalonate semialdehyde:NAD+ oxidoreductase (CoA-propanoylating), EC 1.2.1.27
   NAD + CoA + (2S)-2-methyl-3-oxopropanoate -> CO2 + NADH + Propionyl-CoA  (cytosol)
   Genes: BCPNCO_18690

Subsystem: 2,4-dinitrotoluene degradation